One subsystem of Unknown_SEED_model (yw595/SEED), a genome-scale metabolic model of Escherichia coli KO11FL: 5 reactions and 5 genes.
The model file names no subsystems; reactions are grouped by the subsystem or pathway that their identifiers have in BiGG, VMH, KEGG or MetaCyc, so a group may be only a fragment of its pathway.

1. Carbonic acid hydro-lyase, EC 4.2.1.1
   H+ + H2CO3 <-> H2O + CO2  (cytosol)
   Genes: (peg.535) or (peg.1593)

2. ammonium-hydroxide:NAD(P)+ oxidoreductase, EC 1.7.1.4
   2 H2O + 3 NADP + NH3 <-> 3 NADPH + 5 H+ + Nitrite  (cytosol)
   Genes: peg.1554 and peg.1555

3. ammonia:ferricytochrome-c oxidoreductase, EC 1.7.2.2
   2 H2O + NH3 + 6 Cytochrome c3+ <-> 8 H+ + Nitrite + 6 Cytochrome c2+  (cytosol)
   Genes: peg.3126

4. ammonium-hydroxide:NADP+ oxidoreductase, EC 1.7.1.4
   2 H2O + 3 NAD + NH3 <-> 3 NADH + 5 H+ + Nitrite  (cytosol)
   Genes: peg.1554 and peg.1555

5. carbamate hydro-lyase, EC 4.2.1.104
   2 H+ + Carbamate <-> CO2 + NH3  (cytosol)
   Genes: none (spontaneous)

Subsystem: Nitrogen metabolism